Transport in an organism or community that the file does not name
Subsystem of Lactobacillus_SEED_model (SizheQiu/MetaStLbCom), a genome-scale metabolic model of an organism or community that the file does not name. It holds 76 reactions and 33 genes.
The model file names no subsystems; reactions are grouped by the subsystem or pathway that their identifiers have in BiGG, VMH, KEGG or MetaCyc, so a group may be only a fragment of its pathway.

reaction | equation | compartment | EC | gene rule | PMID
L-methionine R-oxide transport via ABC system | H2O [cytosol_0] + ATP [cytosol_0] + L-methionine R-oxide [extracellular_0] → ADP [cytosol_0] + Phosphate [cytosol_0] + H+ [cytosol_0] + L-methionine R-oxide [cytosol_0] | several | - | (s1_NODE_14_length_36368_cov_14.889115_2 or s1_NODE_1_length_413400_cov_11.140718_6) and unknown gene and s1_NODE_1_length_413400_cov_11.140718_4 | -
Lead (Pb+2) ABC transporter | H2O [cytosol_0] + ATP [cytosol_0] + Pb [cytosol_0] → ADP [cytosol_0] + Phosphate [cytosol_0] + H+ [cytosol_0] + Pb [extracellular_0] | several | - | s1_NODE_1_length_413400_cov_11.140718_139 or s1_NODE_10_length_43302_cov_10.427368_1 | -
glycine transport in/out via proton symport | Glycine [extracellular_0] + H+ [extracellular_0] ⇌ Glycine [cytosol_0] + H+ [cytosol_0] | several | 2.A.3.1.- | s1_NODE_25_length_11870_cov_12.722886_7 | -
salicin transport via PEP:Pyr PTS | Phosphoenolpyruvate [cytosol_0] + Salicin [extracellular_0] ⇌ Pyruvate [cytosol_0] + Salicin-6P [cytosol_0] | several | - | unknown genes and s1_NODE_1_length_413400_cov_11.140718_213 and unknown gene | -
D-glucosamine transport via PEP:Pyr PTS | Phosphoenolpyruvate [cytosol_0] + GLUM [extracellular_0] ⇌ Pyruvate [cytosol_0] + D-Glucosamine phosphate [cytosol_0] | several | - | unknown gene and s1_NODE_1_length_413400_cov_11.140718_213 | -
D-fructose transport via PEP:Pyr PTS | Phosphoenolpyruvate [cytosol_0] + D-Fructose [extracellular_0] ⇌ Pyruvate [cytosol_0] + D-fructose-1-phosphate [cytosol_0] | several | - | unknown gene and s1_NODE_3_length_139800_cov_14.730774_76 and s1_NODE_3_length_139800_cov_14.730774_76 and s1_NODE_1_length_413400_cov_11.140718_213 and s1_NODE_3_length_139800_cov_14.730774_76 | -
mannitol transport via PEP:Pyr PTS | Phosphoenolpyruvate [cytosol_0] + D-Mannitol [extracellular_0] ⇌ Pyruvate [cytosol_0] + D-mannitol-1-phosphate [cytosol_0] | several | - | unknown genes and s1_NODE_1_length_413400_cov_11.140718_213 and unknown genes | -
maltose transport via PEP:Pyr PTS | Phosphoenolpyruvate [cytosol_0] + Maltose [extracellular_0] ⇌ Pyruvate [cytosol_0] + maltose-6-phosphate [cytosol_0] | several | - | unknown genes and s1_NODE_1_length_413400_cov_11.140718_213 and unknown gene | -
sucrose transport via PEP:Pyr PTS | Phosphoenolpyruvate [cytosol_0] + Sucrose [extracellular_0] ⇌ Pyruvate [cytosol_0] + 6-Phosphosucrose [cytosol_0] | several | - | s1_NODE_1_length_413400_cov_11.140718_213 and unknown genes | -
Galactitol transport via PEP:Pyr PTS | Phosphoenolpyruvate [cytosol_0] + Dulcose [extracellular_0] ⇌ Pyruvate [cytosol_0] + Galactitol 1-phosphate [cytosol_0] | several | - | unknown genes and s1_NODE_1_length_413400_cov_11.140718_213 | -
N-Acetyl-D-glucosamine transport via PEP:Pyr PTS | Phosphoenolpyruvate [cytosol_0] + N-Acetyl-D-glucosamine [extracellular_0] ⇌ Pyruvate [cytosol_0] + N-Acetyl-D-glucosamine 6-phosphate [cytosol_0] | several | - | unknown genes and s1_NODE_1_length_413400_cov_11.140718_213 | -
arbutin transport via PEP:Pyr PTS | Phosphoenolpyruvate [cytosol_0] + Ursin [extracellular_0] ⇌ Pyruvate [cytosol_0] + Arbutin-6P [cytosol_0] | several | - | unknown genes and s1_NODE_1_length_413400_cov_11.140718_213 | -
D-sorbitol transport via PEP:Pyr PTS | Phosphoenolpyruvate [cytosol_0] + Sorbitol [extracellular_0] ⇌ Pyruvate [cytosol_0] + Sorbitol 6-phosphate [cytosol_0] | several | - | unknown gene and s1_NODE_1_length_413400_cov_11.140718_213 and unknown genes | -
D-mannose transport via PEP:Pyr PTS | Phosphoenolpyruvate [cytosol_0] + D-Mannose [extracellular_0] ⇌ Pyruvate [cytosol_0] + D-mannose-6-phosphate [cytosol_0] | several | - | s1_NODE_25_length_11870_cov_12.722886_10 or (s1_NODE_25_length_11870_cov_12.722886_12 and unknown gene and s1_NODE_25_length_11870_cov_12.722886_11 and s1_NODE_25_length_11870_cov_12.722886_12 and s1_NODE_1_length_413400_cov_11.140718_213) | -
D glucose transport via PEP Pyr PTS | D-Glucose [extracellular_0] + Phosphoenolpyruvate [cytosol_0] ⇌ Pyruvate [cytosol_0] + D-glucose-6-phosphate [cytosol_0] | several | - | unknown genes and s1_NODE_1_length_413400_cov_11.140718_213 and unknown gene | -
trehalose transport via PEP:Pyr PTS | Phosphoenolpyruvate [cytosol_0] + TRHL [extracellular_0] ⇌ Pyruvate [cytosol_0] + Trehalose 6-phosphate [cytosol_0] | several | - | unknown genes and s1_NODE_1_length_413400_cov_11.140718_213 and unknown gene | -
cellobiose transport via PEP:Pyr PTS | Phosphoenolpyruvate [cytosol_0] + CELB [extracellular_0] ⇌ Pyruvate [cytosol_0] + cellobiose 6-phoshate [cytosol_0] | several | - | unknown gene and (s1_NODE_32_length_7035_cov_15.893504_6 or s1_NODE_1_length_413400_cov_11.140718_242) | -
Cadmium translocating P type ATPase | H2O [cytosol_0] + ATP [cytosol_0] + Cd2+ [cytosol_0] → ADP [cytosol_0] + Phosphate [cytosol_0] + H+ [cytosol_0] + Cd2+ [extracellular_0] | several | 3.6.3.3, 3.6.3.46, 3.A.3.-.- | s1_NODE_1_length_413400_cov_11.140718_139 or s1_NODE_10_length_43302_cov_10.427368_1 | -
H2Ot5 | H2O [cytosol_0] → H2O [extracellular_0] | several | - | unknown gene | -
Ammonia transport via diffusion | NH3 [extracellular_0] ⇌ NH3 [cytosol_0] | several | - | s1_NODE_5_length_105080_cov_11.916031_69 | -
nonpolar amino acid transporting ATPase | H2O [cytosol_0] + ATP [cytosol_0] + L-Methionine [extracellular_0] → ADP [cytosol_0] + Phosphate [cytosol_0] + L-Methionine [cytosol_0] + H+ [cytosol_0] | several | 3.6.3.22 | (s1_NODE_14_length_36368_cov_14.889115_2 or s1_NODE_1_length_413400_cov_11.140718_6) and unknown gene and s1_NODE_1_length_413400_cov_11.140718_4 | -
zinc transport via ABC system | H2O [cytosol_0] + ATP [cytosol_0] + Zn2+ [extracellular_0] → ADP [cytosol_0] + Phosphate [cytosol_0] + Zn2+ [cytosol_0] + H+ [cytosol_0] | several | 3.A.1.15.-, 7.2.2.s | unknown genes and s1_NODE_3_length_139800_cov_14.730774_74 | -
D serine transport via proton symport | H+ [extracellular_0] + D-Serine [extracellular_0] ⇌ H+ [cytosol_0] + D-Serine [cytosol_0] | several | 2.A.3.1.- | s1_NODE_25_length_11870_cov_12.722886_7 | -
SERt2 | L-Serine [extracellular_0] + H+ [extracellular_0] ⇌ L-Serine [cytosol_0] + H+ [cytosol_0] | several | 2.A.42.-.- | s1_NODE_25_length_11870_cov_12.722886_7 | -
D methionine transport via ABC system | H2O [cytosol_0] + ATP [cytosol_0] + D-Methionine [extracellular_0] → ADP [cytosol_0] + Phosphate [cytosol_0] + H+ [cytosol_0] + D-Methionine [cytosol_0] | several | 7.4.2.j | s1_NODE_1_length_413400_cov_11.140718_4 and (s1_NODE_14_length_36368_cov_14.889115_2 or s1_NODE_1_length_413400_cov_11.140718_6) and unknown gene | -
Butyro-betaine ABC transport | H2O [cytosol_0] + ATP [cytosol_0] + Butyro-betaine [extracellular_0] → ADP [cytosol_0] + Phosphate [cytosol_0] + H+ [cytosol_0] + Butyro-betaine [cytosol_0] | several | - | s1_NODE_7_length_67478_cov_10.592558_12 and s1_NODE_7_length_67478_cov_10.592558_13 and s1_NODE_7_length_67478_cov_10.592558_13 | -
Xanthine ion-coupled transport | H+ [extracellular_0] + XAN [extracellular_0] ⇌ H+ [cytosol_0] + XAN [cytosol_0] | several | 2.A.40.-.- | s1_NODE_2_length_151384_cov_13.408719_121 | -
riboflavin transport in via proton symport | H+ [extracellular_0] + Riboflavin [extracellular_0] ⇌ H+ [cytosol_0] + Riboflavin [cytosol_0] | several | - | s1_NODE_6_length_102913_cov_9.382619_62 | -
D alanine transport via proton symport | H+ [extracellular_0] + D-Alanine [extracellular_0] ⇌ H+ [cytosol_0] + D-Alanine [cytosol_0] | several | 2.A.3.1.- | s1_NODE_25_length_11870_cov_12.722886_7 or (s1_NODE_25_length_11870_cov_12.722886_7 and unknown gene) | -
Glycine betaine transport via ABC system | H2O [cytosol_0] + ATP [cytosol_0] + BET [extracellular_0] → ADP [cytosol_0] + Phosphate [cytosol_0] + H+ [cytosol_0] + BET [cytosol_0] | several | 3.A.1.12.- | (s1_NODE_7_length_67478_cov_10.592558_12 and s1_NODE_7_length_67478_cov_10.592558_13 and s1_NODE_7_length_67478_cov_10.592558_13) or s1_NODE_7_length_67478_cov_10.592558_12 | -
ATP phosphohydrolase ferric ion transporting | H2O [cytosol_0] + ATP [cytosol_0] + fe3 [extracellular_0] → ADP [cytosol_0] + Phosphate [cytosol_0] + H+ [cytosol_0] + fe3 [cytosol_0] | several | 3.6.3.30, 7.2.2.e | unknown gene | -
Proton sodium antiport | H+ [cytosol_0] + Na+ [extracellular_0] ⇌ H+ [extracellular_0] + Na+ [cytosol_0] | several | - | s1_NODE_3_length_139800_cov_14.730774_39 or (s1_NODE_34_length_2479_cov_10.844296_2 and s1_NODE_3_length_139800_cov_14.730774_39) | -
cobalt transport in/out via permease (no H+) | Co2+ [cytosol_0] ⇌ Co2+ [extracellular_0] | several | - | s1_NODE_22_length_15565_cov_12.596151_11 | -
arsenobetaine transport in via ABC system | H2O [cytosol_0] + ATP [cytosol_0] + ARSENOBETAINE [extracellular_0] → ADP [cytosol_0] + Phosphate [cytosol_0] + H+ [cytosol_0] + ARSENOBETAINE [cytosol_0] | several | - | s1_NODE_7_length_67478_cov_10.592558_13 and s1_NODE_7_length_67478_cov_10.592558_12 and s1_NODE_7_length_67478_cov_10.592558_13 | -
L-methionine S-oxide transport via ABC system | H2O [cytosol_0] + ATP [cytosol_0] + L-Methionine S-oxide [extracellular_0] → ADP [cytosol_0] + Phosphate [cytosol_0] + H+ [cytosol_0] + L-Methionine S-oxide [cytosol_0] | several | - | (s1_NODE_14_length_36368_cov_14.889115_2 or s1_NODE_1_length_413400_cov_11.140718_6) and unknown gene and s1_NODE_1_length_413400_cov_11.140718_4 | -
Mercury (Hg+2) ABC transporter | H2O [cytosol_0] + ATP [cytosol_0] + Hg2+ [cytosol_0] → ADP [cytosol_0] + Phosphate [cytosol_0] + H+ [cytosol_0] + Hg2+ [extracellular_0] | several | - | s1_NODE_10_length_43302_cov_10.427368_1 or s1_NODE_1_length_413400_cov_11.140718_139 | -
Hypoxanthine ion-coupled transport | H+ [extracellular_0] + HYXN [extracellular_0] ⇌ H+ [cytosol_0] + HYXN [cytosol_0] | several | - | s1_NODE_3_length_139800_cov_14.730774_13 | -
Crotono-betaine ABC transport | H2O [cytosol_0] + ATP [cytosol_0] + crotonobetaine [extracellular_0] → ADP [cytosol_0] + Phosphate [cytosol_0] + H+ [cytosol_0] + crotonobetaine [cytosol_0] | several | - | s1_NODE_7_length_67478_cov_10.592558_13 and s1_NODE_7_length_67478_cov_10.592558_12 and s1_NODE_7_length_67478_cov_10.592558_13 | -
Biotin ABC transporter | H2O [cytosol_0] + ATP [cytosol_0] + BIOT [extracellular_0] → ADP [cytosol_0] + Phosphate [cytosol_0] + H+ [cytosol_0] + BIOT [cytosol_0] | several | - | s1_NODE_21_length_19054_cov_14.796174_1 | -
O2 transport via diffusion | O2 [extracellular_0] ⇌ O2 [cytosol_0] | several | - | unknown gene | -
Uracil permease | H+ [extracellular_0] + Uracil [extracellular_0] ⇌ H+ [cytosol_0] + Uracil [cytosol_0] | several | 2.A.40.-.- | s1_NODE_1_length_413400_cov_11.140718_240 | -
ATP phosphohydrolase polar amino acid importing | H2O [cytosol_0] + ATP [cytosol_0] + L-Glutamine [extracellular_0] → ADP [cytosol_0] + Phosphate [cytosol_0] + L-Glutamine [cytosol_0] + H+ [cytosol_0] | several | 3.6.3.21, 7.4.2.1 | s1_NODE_1_length_413400_cov_11.140718_267 or s1_NODE_3_length_139800_cov_14.730774_14 | -
Potassium uptake | K+ [extracellular_0] ⇌ K+ [cytosol_0] | several | 1.A.1.-.- | s1_NODE_5_length_105080_cov_11.916031_12 | -
thiamine transport via ABC system | H2O [cytosol_0] + ATP [cytosol_0] + Thiamin [extracellular_0] → ADP [cytosol_0] + Phosphate [cytosol_0] + H+ [cytosol_0] + Thiamin [cytosol_0] | several | 7.6.2.p | s1_NODE_2_length_151384_cov_13.408719_1 and unknown gene and s1_NODE_2_length_151384_cov_13.408719_2 | -
CO2 transporter via diffusion | CO2 [extracellular_0] ⇌ CO2 [cytosol_0] | several | - | unknown gene | -
L-valine transport in via proton symport | H+ [extracellular_0] + L-Valine [extracellular_0] → L-Valine [cytosol_0] + H+ [cytosol_0] | several | - | unknown gene | -
CoA transporter | CoA [extracellular_0] → CoA [cytosol_0] | several | - | unknown gene | -
Branched chain amino acid:H+ symporter (Isoleucine) | H+ [extracellular_0] + L-Isoleucine [extracellular_0] → H+ [cytosol_0] + L-Isoleucine [cytosol_0] | several | - | unknown gene | -
NADP transporter | NADP [extracellular_0] → NADP [cytosol_0] | several | - | unknown gene | -
Tripolyphosphate transport in via proton symport | Triphosphate [extracellular_0] + H+ [extracellular_0] → H+ [cytosol_0] + Triphosphate [cytosol_0] | several | - | unknown gene | -
sulfate transport in via proton symport | H+ [extracellular_0] + Sulfate [extracellular_0] → H+ [cytosol_0] + Sulfate [cytosol_0] | several | 2.A.53.-.- | unknown gene | -
a ketoglutaratemalate translocator extracellular | 2-Oxoglutarate [cytosol_0] + L-Malate [extracellular_0] → L-Malate [cytosol_0] + 2-Oxoglutarate [extracellular_0] | several | - | unknown gene | -
oxidized glutathione irreversible uniport | Oxidized glutathione [extracellular_0] → Oxidized glutathione [cytosol_0] | several | - | unknown gene | -
calcium transport in/out via proton antiporter | Ca2+ [extracellular_0] + H+ [cytosol_0] → Ca2+ [cytosol_0] + H+ [extracellular_0] | several | 2.A.19.-.- | unknown gene | -
thiosulfate transport via ABC system | H2S2O3 [extracellular_0] + H2O [cytosol_0] + ATP [cytosol_0] → H2S2O3 [cytosol_0] + Phosphate [cytosol_0] + H+ [cytosol_0] + ADP [cytosol_0] | several | 3.6.3.25, 7.3.2.d | unknown gene | -
chlorideion transport out via diffusion | Cl- [extracellular_0] → Cl- [cytosol_0] | several | - | unknown gene | -
Menaquinone transport | Menaquinone 7 [extracellular_0] → Menaquinone 7 [cytosol_0] | several | - | unknown gene | -
M-diaminopimelic acid ABC transport | ATP [cytosol_0] + H2O [cytosol_0] + meso-2,6-Diaminopimelate [extracellular_0] → ADP [cytosol_0] + H+ [cytosol_0] + Phosphate [cytosol_0] + meso-2,6-Diaminopimelate [cytosol_0] | several | 7.4.2.- | unknown gene | -
Gly-Try ABC transporters | ATP [cytosol_0] + H2O [cytosol_0] + Gly-Tyr [extracellular_0] → Phosphate [cytosol_0] + H+ [cytosol_0] + ADP [cytosol_0] + Gly-Tyr [cytosol_0] | several | 3.A.1.5.- | unknown gene | -
Heme transport via ABC system | ATP [cytosol_0] + H2O [cytosol_0] + Heme [extracellular_0] → Heme [cytosol_0] + H+ [cytosol_0] + ADP [cytosol_0] + Phosphate [cytosol_0] | several | - | unknown gene | -
spermidine transport via ABC system | Spermidine [extracellular_0] + H2O [cytosol_0] + ATP [cytosol_0] → H+ [cytosol_0] + Phosphate [cytosol_0] + ADP [cytosol_0] + Spermidine [cytosol_0] | several | 3.6.3.31 | unknown gene | -
Octadecanoate transport via proton symport | H+ [extracellular_0] + ocdca [extracellular_0] → H+ [cytosol_0] + ocdca [cytosol_0] | several | - | unknown gene | -
L-tryptophan transport in via proton symport | L-Tryptophan [extracellular_0] + H+ [extracellular_0] → L-Tryptophan [cytosol_0] + H+ [cytosol_0] | several | 2.A.3.1.- | unknown gene | -
nonpolar amino acid transporting ATPase | L-Leucine [extracellular_0] + ATP [cytosol_0] + H2O [cytosol_0] → H+ [cytosol_0] + ADP [cytosol_0] + Phosphate [cytosol_0] + L-Leucine [cytosol_0] | several | 3.6.3.22 | unknown gene | -
Gly-Phe ABC transporters | Gly-Phe [extracellular_0] + H2O [cytosol_0] + ATP [cytosol_0] → H+ [cytosol_0] + ADP [cytosol_0] + Phosphate [cytosol_0] + Gly-Phe [cytosol_0] | several | 3.A.1.5.- | unknown gene | -
folate transport via proton simport | H+ [extracellular_0] + Folate [extracellular_0] → Folate [cytosol_0] + H+ [cytosol_0] | several | - | unknown gene | -
EX_pro_L_e | L-Proline [extracellular_0] → L-Proline [cytosol_0] | several | - | unknown gene | -
manganese transport in via proton symport | H+ [extracellular_0] + Mn2+ [extracellular_0] → H+ [cytosol_0] + Mn2+ [cytosol_0] | several | 2.A.55.-.- | unknown gene | -
Nucleoside transport (GTP) | GTP [extracellular_0] → GTP [cytosol_0] | several | - | unknown gene | -
oligopeptide transporting ATPase | Ala-His [extracellular_0] + H2O [cytosol_0] + ATP [cytosol_0] → Ala-His [cytosol_0] + H+ [cytosol_0] + ADP [cytosol_0] + Phosphate [cytosol_0] | several | 3.6.3.23, 3.A.1.5.- | unknown gene | -
Copper transport via ABC system | H2O [cytosol_0] + ATP [cytosol_0] + Cu2+ [extracellular_0] → ADP [cytosol_0] + Phosphate [cytosol_0] + Cu2+ [cytosol_0] + H+ [cytosol_0] | several | - | s1_NODE_1_length_413400_cov_11.140718_139 or s1_NODE_10_length_43302_cov_10.427368_1 | -
Copper transporting ATPase | H2O [cytosol_0] + ATP [cytosol_0] + Cu2+ [cytosol_0] → ADP [cytosol_0] + Phosphate [cytosol_0] + Cu2+ [extracellular_0] + H+ [cytosol_0] | several | 3.6.3.-, 3.6.3.4, 3.A.3.-.- | s1_NODE_10_length_43302_cov_10.427368_1 or s1_NODE_1_length_413400_cov_11.140718_139 | -
arginine/ornithine antiporter | L-Arginine [extracellular_0] + Ornithine [cytosol_0] ⇌ L-Arginine [cytosol_0] + Ornithine [extracellular_0] | several | - | s1_NODE_20_length_24883_cov_9.963194_4 or s1_NODE_20_length_24883_cov_9.963194_26 or s1_NODE_20_length_24883_cov_9.963194_3 | -
ornithine transport via diffusion (extracellular to periplasm) | Ornithine [extracellular_0] → Ornithine [cytosol_0] | several | - | unknown gene | -
Mg2 plus importing ATPase | H2O [cytosol_0] + ATP [cytosol_0] + Mg [extracellular_0] → ADP [cytosol_0] + Phosphate [cytosol_0] + H+ [cytosol_0] + Mg [cytosol_0] | several | 3.6.3.2, 7.2.2.m | unknown gene | -
magnesium transport in/out via permease (no H+) | Mg [cytosol_0] ⇌ Mg [extracellular_0] | several | 1.A.35.-.- | s1_NODE_22_length_15565_cov_12.596151_11 | -